UBIQUINONE AND OTHER TERPENOID-QUINONE SYNTHESIS in an organism or community that the file does not name
Subsystem of reduced_model_S23 (LewisLabUCSD/iCHO3K), a genome-scale metabolic model of an organism or community that the file does not name. It holds 19 reactions and 7 genes.

reaction | equation | compartment | EC | gene rule | PMID
Sulfide:quinone oxidoreductase, mitochondrial | 2 proton + ubiquinone-10 + reduced glutathione + hydrosulfide → ubiquinol-10 + s-sulfanylglutathione | mitochondrion | - | Sqor | -
Sulfide:quinone oxidoreductase, mitochondrial | ubiquinone-10 + hydrosulfide + hydrogen cyanide → ubiquinol-10 + thiocyanate | mitochondrion | - | Sqor | -
3,4 Hydroxyphenyl lactate formation | proton + nicotinamide adenine dinucleotide - reduced + 3-(4-hydroxyphenyl)pyruvate → nicotinamide adenine dinucleotide + 3 4 hydroxyphenyl lactate c9h9o4 | mitochondrion | 1.1.1.222, 1.1.1.237 | Mdh2 | -
4-hydroxycinnamate formation | 3 4 hydroxyphenyl lactate c9h9o4 → h2o + 4-Coumarate | mitochondrion | 4.2.1.- | - | -
p-coumaroyl-CoA formation | coenzyme a + atp c10h12n5o13p3 + 4-Coumarate → amp c10h12n5o7p + diphosphate + p coumaroyl coa c30h38n7o18p3s1 | mitochondrion | 6.2.1.12 | - | -
4-hydroxybenzoyl-CoA formation | h2o + coenzyme a + nicotinamide adenine dinucleotide + p coumaroyl coa c30h38n7o18p3s1 → acetyl-coa + proton + nicotinamide adenine dinucleotide - reduced + 4 hydroxybenoyl coa c28h36n7o18p3s | mitochondrion | - | - | -
4-hydroxybenzoate formation | h2o + 4 hydroxybenoyl coa c28h36n7o18p3s → coenzyme a + proton + 4-hydroxybenzoate | mitochondrion | 3.1.2.23 | - | -
Hydroxybenzoate Decaprenyltransferase | all trans decaprenyl diphosphate + 4-hydroxybenzoate → diphosphate + 3-decaprenyl-4-hydroxybenzoate | mitochondrion | 2.5.1.39 | Coq2 | -
Hydroxylation of 3-Decaprenyl-4-hydroxybenzoate (NADPH) | proton + o2 + nicotinamide adenine dinucleotide phosphate - reduced + 3-decaprenyl-4-hydroxybenzoate → h2o + nicotinamide adenine dinucleotide phosphate + 3-decaprenyl-4,5-dihdydroxybenzoate | mitochondrion | - | Coq6 | -
dihydroxydecaprenylbenzoate methyltransferase | s-adenosyl-l-methionine + 3-decaprenyl-4,5-dihdydroxybenzoate → proton + s-adenosyl-l-homocysteine + 3-decaprenyl-4-hydroxy-5-methoxybenzoate | mitochondrion | - | Coq3 | -
3-Decaprenyl-4-hydroxy-5-methoxybenzoate decarboxylation | proton + 3-decaprenyl-4-hydroxy-5-methoxybenzoate → co2 + 2-decaprenyl-6-methoxyphenol | mitochondrion | 4.1.1 | - | -
Ubiquinone biosynthesis monooxgenase COQ6 | o2 + 2-decaprenyl-6-methoxyphenol → h2o + 2-decaprenyl-6-methoxy-1,4-benzoquinone | mitochondrion | - | Coq6 | -
Ubiquinone biosynthesis methyltransferase COQ5 | s-adenosyl-l-methionine + 2-decaprenyl-6-methoxy-1,4-benzoquinone → proton + s-adenosyl-l-homocysteine + 2-decaprenyl-3-methyl-6-methoxy-1,4-benzoquinone | mitochondrion | - | Coq5 | -
Ubiquinone biosynthesis COQ7 | proton + o2 + nicotinamide adenine dinucleotide phosphate - reduced + 2-decaprenyl-3-methyl-6-methoxy-1,4-benzoquinone → h2o + nicotinamide adenine dinucleotide phosphate + 2-decaprenyl-3-methyl-5-hydroxy-6-methoxy-1,4-benzoquinone | mitochondrion | - | Coq7 | -
methyltransferase COQ3 | s-adenosyl-l-methionine + 2-decaprenyl-3-methyl-5-hydroxy-6-methoxy-1,4-benzoquinone → proton + ubiquinone-10 + s-adenosyl-l-homocysteine | mitochondrion | - | Coq3 | -
HMR 6907 | 3 proton + o2 + nicotinamide adenine dinucleotide phosphate - reduced + 2-decaprenyl-6-methoxyphenol → h2o + nicotinamide adenine dinucleotide phosphate + 2-methoxy-6-all trans-decaprenyl-2-methoxy-1,4-benzoquinol | mitochondrion | - | Coq6 | -
2-Methoxy-6-Polyprenyl-1, 4-Benzoquinol Methylase | s-adenosyl-l-methionine + 2-methoxy-6-all trans-decaprenyl-2-methoxy-1,4-benzoquinol → proton + s-adenosyl-l-homocysteine + 6-methoxy-3-methyl-2-all-trans-decaprenyl-1,4-benzoquinol | mitochondrion | - | Coq5 | -
HMR 6909 | proton + o2 + nicotinamide adenine dinucleotide phosphate - reduced + 6-methoxy-3-methyl-2-all-trans-decaprenyl-1,4-benzoquinol → h2o + nicotinamide adenine dinucleotide phosphate + 3-demethylubiquinol-10 | mitochondrion | - | Coq7 | -
3-Demethylubiquinol 3-O-Methyltransferase | s-adenosyl-l-methionine + 3-demethylubiquinol-10 → 3 proton + ubiquinol-10 + s-adenosyl-l-homocysteine | mitochondrion | - | Coq3 | -